One subsystem of 525309.3 (emmamglass/ProbioticsAndWomensHealth), a genome-scale metabolic model of Limosilactobacillus antri DSM 16041: 5 reactions and 6 genes.
The model file names no subsystems; reactions are grouped by the subsystem or pathway that their identifiers have in BiGG, VMH, KEGG or MetaCyc, so a group may be only a fragment of its pathway.
Identifiers like lros:LROSL1_0250 are KEGG genes, often of other species, which seem to stand in for this genome's matching genes.

1. D-Chiro-Inositol:Nad+ Oxidoreductase, EC 1.1.1.18, 1.1.1.369
   (+)-chiro-inositol + NAD ⇌ (2R,3R,4S,5S,6R)-2,3,4,5,6-pentahydroxycyclohexanone + NADH + H+  (cytosol)
   Genes: lros:LROSL1_0250 or lgn:ABM34_10245 or lros:LROSL1_0254

2. 1D-myo-Inositol 1-phosphate phosphohydrolase, EC 3.1.3.25
   Inositol 1-phosphate + H2O → Phosphate + L-Inositol  (cytosol)
   Genes: lrr:N134_03495

3. 1D-myo-Inositol 4-phosphate phosphohydrolase, EC 3.1.3.25
   Inositol 4-phosphate + H2O → Phosphate + L-Inositol  (cytosol)
   Genes: lrr:N134_03495

4. scyllo-inositol:NADP+ oxidoreductase, EC 1.1.1.-, 1.1.1.371
   scyllo-Inositol + NADP ⇌ NADPH + H+ + 2-Inosose  (cytosol)
   Genes: liv:LIV_1702

5. 2,4,6/3,5-Pentahydroxycyclohexanone hydro-lyase, EC 4.2.1.44
   2-Inosose → DKDI + H2O  (cytosol)
   Genes: lros:LROSL1_0253

Subsystem: Inositol phosphate metabolism